Glycolysis/gluconeogenesis in Shigella dysenteriae CDC 74 1112
Subsystem of AGORA2 Shigella dysenteriae CDC 74 1112, a genome-scale metabolic model of Shigella dysenteriae CDC 74 1112, version 2.01. It holds 30 reactions and 40 genes.

reaction | equation | compartment | EC | gene rule | PMID
6-phospho-beta-glucosidase | H2O + Salicin 6-phosphate -> 2-(Hydroxymethyl)phenol + D-Glucose 6-phosphate | cytosol | 3.2.1.86 | SDB_RS17365 or SDB_RS13105 | -
alpha-D-Glucose 6-phosphate ketol-isomerase | D-Glucose 6-phosphate <-> beta-D-glucose 6-phosphate | cytosol | 5.3.1.9 | SDB_RS15635 | -
beta-D-Glucose 6-phosphate ketol-isomerase | beta-D-glucose 6-phosphate <-> D-Fructose 6-phosphate | cytosol | 5.3.1.9 | SDB_RS15635 | -
Phosphofructokinase | ATP + D-Fructose 6-phosphate -> ADP + D-Fructose 1,6-bisphosphate + H+ | cytosol | 2.7.1.11 | 941429.3.3946_23.peg or 941429.3.448_22.peg | -
Fructose-Bisphosphate Aldolase | D-Fructose 1,6-bisphosphate <-> Dihydroxyacetone phosphate + Glyceraldehyde 3-phosphate | cytosol | 4.1.2.13 | 941429.3.3428_5.peg or 941429.3.4469_4.peg | -
Triose-Phosphate Isomerase | Dihydroxyacetone phosphate <-> Glyceraldehyde 3-phosphate | cytosol | 5.3.1.1 | 941429.3.445_45.peg | -
Glyceraldehyde-3-Phosphate Dehydrogenase | Glyceraldehyde 3-phosphate + NAD+ + phosphate <-> 3-Phospho-D-glyceroyl phosphate + H+ + NADH | cytosol | 1.2.1.12, 1.2.1.59 | 941429.3.2104_11.peg | -
Acylphosphatase | 3-Phospho-D-glyceroyl phosphate + H2O -> 3-Phospho-D-glycerate + H+ + phosphate | cytosol | 3.6.1.7 | SDB_RS10155 | -
Phosphoglycerate Kinase | 3-Phospho-D-glycerate + ATP <-> 3-Phospho-D-glyceroyl phosphate + ADP | cytosol | 2.7.2.3 | 941429.3.3427_30.peg | -
Phosphoglycerate Mutase | D-Glycerate 2-phosphate <-> 3-Phospho-D-glycerate | cytosol | 5.4.2.1, 5.4.2.11, 5.4.2.12 | 941429.3.1222_34.peg or 941429.3.1971_33.peg or 941429.3.623_33.peg | -
Fructose-Bisphosphatase | D-Fructose 1,6-bisphosphate + H2O -> D-Fructose 6-phosphate + phosphate | cytosol | 3.1.3.11 | 941429.3.1705_8.peg or 941429.3.2141_10.peg or 941429.3.3418_10.peg | -
Glucose-6-Phosphate Isomerase | D-Glucose 6-phosphate <-> D-Fructose 6-phosphate | cytosol | 5.3.1.9 | 941429.3.998_27.peg | -
Phosphoglucomutase | D-Glucose 1-phosphate <-> D-Glucose 6-phosphate | cytosol | 5.4.2.2, 5.4.2.5, 5.4.2.8 | SDB_RS08235 | -
Salicin 6 phosphate glucohydrolase | H2O + Salicin 6-phosphate -> 2-(Hydroxymethyl)phenol + beta-D-glucose 6-phosphate | cytosol | 3.2.1.86 | SDB_RS03325 or (SDB_RS13105 or SDB_RS17365) | -
Arbutin 6-phosphate glucohydrolase | Arbutin 6-phosphate + H2O -> D-Glucose 6-phosphate + Hydroquinone | cytosol | 3.2.1.86 | SDB_RS13105 or SDB_RS17365 | -
Arbutin 6-phosphate glucohydrolase | Arbutin 6-phosphate + H2O -> beta-D-glucose 6-phosphate + Hydroquinone | cytosol | 3.2.1.86 | SDB_RS03325 or (SDB_RS17365 or SDB_RS13105) | -
Acetyl Coenzyme A Synthetase | Acetate + ATP + CoA -> Acetyl-CoA + AMP + Diphosphate | cytosol | 6.2.1.1 | SDB_RS07145 or SDB_RS07140 or SDB_RS29000 | -
pyruvate dehydrogenase (dihydrolipoamide) reversible | S-Acetyldihydrolipoamide + CoA <-> Acetyl-CoA + dihydrolipoamide | cytosol | 2.3.1.12 | SDB_RS04045 | -
pyruvate dehydrogenase (dihydrolipoamide dehydrogenase) | dihydrolipoamide + NAD+ -> H+ + lipoamide + NADH | cytosol | 1.8.1.4 | SDB_RS04050 or SDB_RS04050 or SDB_RS11895 | -
alcohol dehydrogenase (ethanol) | Ethanol + NAD+ <-> Acetaldehyde + H+ + NADH | cytosol | 1.1.1.1, 1.1.1.71 | SDB_RS09270 or SDB_RS08470 or SDB_RS08905 or SDB_RS17320 | -
6-phospho-beta-glucosidase | 6-Phospho-beta-D-glucosyl-(1,4)-D-glucose + H2O -> D-Glucose 6-phosphate + D-glucose | cytosol | 3.2.1.86 | SDB_RS17365 or SDB_RS13105 | -
aldose 1-epimerase (glucose), reversible | beta D-glucose <-> D-glucose | cytosol | 5.1.3.3 | SDB_RS15025 or SDB_RS11730 | -
Hexokinase (D-Glucose:ATP) | ATP + D-glucose -> ADP + D-Glucose 6-phosphate + H+ | cytosol | 2.7.1.1, 2.7.1.2 | SDB_RS01150 | -
Enolase | D-Glycerate 2-phosphate <-> H2O + Phosphoenolpyruvate | cytosol | 4.2.1.11 | 941429.3.4311_3.peg | -
Pyruvate Kinase | ADP + H+ + Phosphoenolpyruvate -> ATP + Pyruvate | cytosol | 2.7.1.40 | 941429.3.20_36.peg or 941429.3.2367_36.peg | -
phosphoenolpyruvate synthase | ATP + H2O + Pyruvate -> AMP + 2 H+ + Phosphoenolpyruvate + phosphate | cytosol | 2.7.9.2 | SDB_RS18075 | -
fructose-1-phosphate kinase | ATP + D-Fructose 1-phosphate -> ADP + D-Fructose 1,6-bisphosphate + H+ | cytosol | 2.7.1.56 | SDB_RS08545 and unknown gene | -
glucose-1-phosphate adenylyltransferase | ATP + D-Glucose 1-phosphate + H+ -> ADP alpha-D-glucoside(2-) + Diphosphate | cytosol | 2.7.7.27 | SDB_RS00765 and unknown gene | -
ATPD-glucose 6-phosphotransferase | ATP + beta D-glucose -> ADP + beta-D-glucose 6-phosphate + H+ | cytosol | 2.7.1.1 | SDB_RS01150 | -
Phosphofructokinase | ATP + D-Tagatose 6-phosphate -> ADP + H+ + D-Tagatose 1,6-biphosphate | cytosol | 2.7.1.11 | (unknown gene and SDB_RS08545) or SDB_RS17865 | -